Co-Culture Model (esig626/Metabolic_Networks): Fatty acid oxidation, peroxisome
Organism: an organism or community that the file does not name
4 reactions.
The model file names no subsystems; reactions are grouped by the subsystem or pathway that their identifiers have in BiGG, VMH, KEGG or MetaCyc, so a group may be only a fragment of its pathway.

1. Beta oxidation of long chain fatty acid
   Coenzyme A + H2O + Nicotinamide adenine dinucleotide + O2 + Stearoyl-CoA (n-C18:0CoA) ⇌ Acetyl-CoA + Hydrogen peroxide + H+ + Nicotinamide adenine dinucleotide - reduced + Palmitoyl-CoA (n-C16:0CoA)  (peroxisome)

2. Beta oxidation of long chain fatty acid
   4 Coenzyme A + 4 H2O + 4 Nicotinamide adenine dinucleotide + 4 O2 + Palmitoyl-CoA (n-C16:0CoA) ⇌ 4 Acetyl-CoA + 4 Hydrogen peroxide + 4 H+ + 4 Nicotinamide adenine dinucleotide - reduced + Octanoyl-CoA (n-C8:0CoA)  (peroxisome)

3. Beta oxidation of long chain fatty acid
   Adrenyl coenzyme A + Coenzyme A + H2O + Nicotinamide adenine dinucleotide + O2 ⇌ Acetyl-CoA + C20:4-CoA + Hydrogen peroxide + H+ + Nicotinamide adenine dinucleotide - reduced  (peroxisome)

4. Beta oxidation of long chain fatty acid
   Cervonyl coenzyme A + Coenzyme A + H2O + Nicotinamide adenine dinucleotide ⇌ Acetyl-CoA + H+ + Nicotinamide adenine dinucleotide - reduced + Timnodonyl coenzyme A  (peroxisome)